Model Exported from COBRA Toolbox (hongzhonglu/yeast_GEM_multi_omics_analysis): N-glycan biosynthesis
Organism: Saccharomyces cerevisiae S288C
10 reactions and 19 genes.

- beta-D-mannosyldiacetylchitobiosyldiphosphodolichol + GDP-alpha-D-mannose + H+ → alpha-D-mannosyl-beta-D-mannosyldiacetylchitobiosyldiphosphodolichol + GDP in the cytoplasm. alpha 1,2-mannosyltransferase, encoded by KTR4 or KTR3 or KRE2 or YUR1 or KTR2 or KTR5 or KTR1 or KTR6. model.S(604,171) curated (PR #222)
- dolichyl phosphate + GDP-alpha-D-mannose → dolichyl D-mannosyl phosphate + GDP + H+ in the cytoplasm. dolichyl-phosphate D-mannosyltransferase, encoded by DPM1. model.S(601,318) curated (PR #222)
- dolichyl D-mannosyl phosphate → dolichyl phosphate + mannan in the cytoplasm. dolichyl-phosphate-mannose--protein mannosyltransferase, encoded by (PMT2 and PMT1) or PMT5 or PMT4 or PMT3. model.S(602,319) curated (PR #222)
- H2O + G00009 ⇌ G00171 + D-glucose in the cytoplasm. Mannosyl-oligosaccharide glucosidase (EC 3.2.1.106) (Processing A-glucosidase I) (Glucosidase I), encoded by CWH41. added after new annotation (PR #142)
- H2O + G00171 ⇌ D-glucose + G00010 in the cytoplasm. Glucosidase 2 subunit alpha (EC 3.2.1.84) (Alpha-glucosidase II subunit alpha) (Glucosidase II subunit alpha) (Reversal of TOR2 lethality protein 2), encoded by ROT2. added after new annotation (PR #142)
- H2O + G00010 ⇌ D-glucose + G00011 in the cytoplasm. Glucosidase 2 subunit alpha (EC 3.2.1.84) (Alpha-glucosidase II subunit alpha) (Glucosidase II subunit alpha) (Reversal of TOR2 lethality protein 2), encoded by ROT2. added after new annotation (PR #142)
- 4 H2O + G00011 ⇌ G00012 + 4 D-mannose in the cytoplasm. Endoplasmic reticulum mannosyl-oligosaccharide 1,2-alpha-mannosidase (EC 3.2.1.113) (ER alpha-1,2-mannosidase) (Man(9)-alpha-mannosidase), encoded by MNS1 or MNL2. added after new annotation (PR #142)
- H2O + G00011 ⇌ G10694 + D-mannose in the cytoplasm. alpha 1,2-mannosyloligosaccharide alpha-D-mannohydrolase, encoded by MNS1 or MNL2. added after new annotation (PR #142)
- 2 GDP-alpha-D-mannose + G00005 ⇌ 2 H+ + 2 GDP + G10526 in the cytoplasm. GDP-mannose:glycolipid 1,2-alpha-D-mannosyltransferase, encoded by ALG11. added after new annotation (PR #142)
- 2 GDP-alpha-D-mannose + G10526 ⇌ 2 H+ + 2 GDP + G00006 in the cytoplasm. GDP-mannose:glycolipid 1,2-alpha-D-mannosyltransferase, encoded by ALG11. added after new annotation (PR #142)